Cardiolipin Biosynthesis CL(8:0/8:0/16:0/i-19:0) (SMP0345914)

Organism: Mus musculus
Category: Metabolite Pathway / Metabolic

Reactions among these elements
1. Dihydroxyacetone phosphate + NADH => Glycerol 3-phosphate + NAD; enzyme: Glycerol-3-phosphate dehydrogenase [NAD(+)], cytoplasmic (Gpd1)
2. Octanoyl-CoA + Glycerol 3-phosphate => Coenzyme A + LysoPA(8:0/0:0); enzyme: Glycerol-3-phosphate acyltransferase (Gpam)
3. LysoPA(8:0/0:0) + Octanoyl-CoA => Coenzyme A + PA(8:0/8:0); enzyme: 1-Acyl-sn-glycerol-3-phosphate acyltransferase epsilon

Proteins
Glycerol-3-phosphate dehydrogenase [NAD(+)], cytoplasmic (Gpd1, P13707); Glycerol-3-phosphate dehydrogenase [NAD(+)], cytoplasmic (Gpd1, Q5DTS5); 1-Acyl-sn-glycerol-3-phosphate acyltransferase epsilon (Agpat5, Q9D1E8); 1-acyl-sn-glycerol-3-phosphate acyltransferase epsilon (Agpat5, Q8CGN6); Phosphatidate cytidylyltransferase 2 (Cds2, Q99L43); Phosphatidate cytidylyltransferase 2 (Cds2, Q6NSU1); CDP-diacylglycerol--glycerol-3-phosphate 3-phosphatidyltransferase, mitochondrial (Pgs1, Q8BHF7); CDP-diacylglycerol--glycerol-3-phosphate 3-phosphatidyltransferase, mitochondrial (Pgs1, Q8R4R7); Phosphatidylglycerophosphatase and protein-tyrosine phosphatase 1 (Ptpmt1, Q66GT5); Phosphatidylglycerophosphatase and protein-tyrosine phosphatase 1 (Ptpmt1, Q9D622); Glycerol-3-phosphate acyltransferase; Cardiolipin synthase

Genes in the diagram
Gpam, Crls1

Metabolites
CDP-DG(16:0/i-19:0); Coenzyme A; Cytidine monophosphate; Cytidine triphosphate; Dihydroxyacetone phosphate; Glycerol 3-phosphate; Hydrogen Ion; LysoPA(8:0/0:0); NAD; NADH; Octanoyl-CoA; PA(8:0/8:0); PG(16:0/16:0); Phosphate; Pyrophosphate; Water

Summary
Cardiolipin (CL) is an important component of the inner mitochondrial membrane where it constitutes about 20% of the total lipid composition. It is essential for the optimal function of numerous enzymes that are involved in mitochondrial energy metabolism (Wikipedia). Cardiolipin biosynthesis occurs mainly in the mitochondria, but there also exists an alternative synthesis route for CDP-diacylglycerol that takes place in the endoplasmic reticulum. This second route may supplement this pathway. All membrane-localized enzymes are coloured dark green in the image. First, dihydroxyacetone phosphate (or glycerone phosphate) from glycolysis is used by the cytosolic enzyme glycerol-3-phosphate dehydrogenase [NAD(+)] to synthesize sn-glycerol 3-phosphate. Second, the mitochondrial outer membrane enzyme glycerol-3-phosphate acyltransferase esterifies an acyl-group to the sn-1 position of sn-glycerol 3-phosphate to form 1-acyl-sn-glycerol 3-phosphate (lysophosphatidic acid or LPA). Third, the enzyme 1-acyl-sn-glycerol-3-phosphate acyltransferase converts LPA into phosphatidic acid (PA or 1,2-diacyl-sn-glycerol 3-phosphate) by esterifying an acyl-group to the sn-2 position of the glycerol backbone. PA is then transferred to the inner mitochondrial membrane to continue cardiolipin synthesis. Fourth, magnesium-dependent phosphatidate cytidylyltransferase catalyzes the conversion of PA into CDP-diacylglycerol. Fifth, CDP-diacylglycerol--glycerol-3-phosphate 3-phosphatidyltransferase synthesizes phosphatidylglycerophosphate (PGP). Sixth, phosphatidylglycerophosphatase and protein-tyrosine phosphatase dephosphorylates PGP to form phosphatidylglycerol (PG). Last, cardiolipin synthase catalyzes the synthesis of cardiolipin by transferring a phosphatidyl group from a second CDP-diacylglycerol to PG. It requires a divalent metal cation cofactor.

References
PMID 3027100, PMID 3755721, PMID 3015943, PMID 1721057, PMID 16682971, PMID 16141072